ARA (lmarmiesse/TIMViz), a genome-scale metabolic model of Arabidopsis thaliana: subsystems with one or two reactions (part 1 of 3)

-i-trans-/i--cinnamoyl-CoA biosynthesis
1. PHENYLALANINE-AMMONIA-LYASE-RXN (PHENYLALANINE_AMMONIA_LYASE_RXN), EC 4.3.1.24
   L-phenylalanine → ammonia + H+ + trans-cinnamate  (cytosol)
   Genes: PAL4 [AT3G10340] or GQT-1862 or PAL1 [AT2G37040] or PAL3 [AT5G04230] or PAL2 [AT3G53260] or PAL4 [AT3G10340] or GQT-1862 or PAL1 [AT2G37040] or PAL3 [AT5G04230] or PAL2 [AT3G53260] or PAL4 [AT3G10340] or GQT-1862 or PAL1 [AT2G37040] or PAL3 [AT5G04230] or PAL2 [AT3G53260] or PAL4 [AT3G10340] or GQT-1862 or PAL1 [AT2G37040] or PAL3 [AT5G04230] or PAL2 [AT3G53260]
2. RXN-2001 (RXN_2001)
   CoA + ATP + trans-cinnamate → (E)-cinnamoyl-CoA + diphosphate + AMP  (cytosol)

salicylate biosynthesis II
1. RXN-2008 (RXN_2008)
   H+ + NADPH + oxygen + benzoyl-CoA → H2O + salicyloyl-CoA + NADP+  (cytosol)
2. RXN-2009 (RXN_2009)
   H2O + salicyloyl-CoA → H+ + CoA + salicylate  (cytosol)

xylose degradation I
1. XYLISOM-RXN (XYLISOM_RXN), EC 5.3.1.5
   (+)-xylose → D-xylulose  (cytosol)
   Genes: GQT-635 or AT5G57655
2. XYLULOKIN-RXN (XYLULOKIN_RXN), EC 2.7.1.17
   D-xylulose + ATP → H+ + D-xylulose 5-phosphate + ADP  (cytosol)
   Genes: XK-2 [AT5G49650] or GQT-2164

UDP-D-galacturonate biosynthesis II (from D-galacturonate)
1. GALACTURONOKINASE-RXN (GALACTURONOKINASE_RXN), EC 2.7.1.44
   ATP + D-galacturonate → H+ + ADP + α-D-galacturonate 1-phosphate  (cytosol)
   Genes: GalAK [AT3G10700]
2. RXN-3 (RXN_3)
   H+ + α-D-galacturonate 1-phosphate + UTP → diphosphate + UDP-D-galacturonate  (cytosol)
   Genes: USP [AT5G52560]

seleno-amino acid detoxification and volatilization I
1. RXN-11062 (RXN_11062), EC 2.1.1.12
   selenomethionine + S-adenosyl-L-methionine → S-adenosyl-L-homocysteine + Se-methyl-Se-methionine  (cytosol)
   Genes: MMT [AT5G49810]
2. RXN-11064 (RXN_11064)
   Se-methyl-Se-methionine → dimethyl selenide  (cytosol)

4-aminobutyrate degradation I
1. GABATRANSAM-RXN (GABATRANSAM_RXN), EC 2.6.1.19
   4-aminobutanoate + 2-oxoglutarate → succinate semialdehyde + L-glutamate  (cytosol)
   Genes: POP2 [AT3G22200] or GQT-659 or POP2 [AT3G22200] or GQT-659 or POP2 [AT3G22200] or GQT-659
2. SUCCINATE-SEMIALDEHYDE-DEHYDROGENASE-RXN (SUCCINATE_SEMIALDEHYDE_DEHYDROGENASE_RXN), EC 1.2.1.24
   H2O + NAD+ + succinate semialdehyde → 2 H+ + succinate + NADH  (cytosol)
   Genes: ALDH5F1 [AT1G79440] or ALDH5F1 [AT1G79440] or ALDH5F1 [AT1G79440]

(-i-E,E-/i-)-4,8,12-trimethyltrideca-1,3,7,11-tetraene biosynthesis
1. RXN-8620 (RXN_8620)
   H+ + NADPH + oxygen + (E,E)-geranyllinalool → 2 H2O + 4,8,12-trimethyl-1,3,7,11-tridecatetraene + but-1-en-3-one + NADP+  (cytosol)
   Genes: CYP82G1 [AT3G25180]
2. RXN-10441 (RXN_10441)
   H2O + all-trans-geranyl-geranyl diphosphate → diphosphate + (E,E)-geranyllinalool  (cytosol)
   Genes: TPS04 [AT1G61120]

geranylgeranyldiphosphate biosynthesis
1. FARNESYLTRANSTRANSFERASE-RXN (FARNESYLTRANSTRANSFERASE_RXN), EC 2.5.1.29
   isopentenyl diphosphate + (2E,6E)-farnesyl diphosphate → diphosphate + all-trans-geranyl-geranyl diphosphate  (cytosol)
   Genes: GQT-3749 or AT3G14530 or AT3G14510 or FTA [AT3G59380] or GGPS1 [AT4G36810] or GGPS2 [AT2G23800] or GGPS3 [AT3G14550] or GGPS4 [AT2G18640] or AT3G32040 or AT3G20160 or AT3G29430 or AT2G18620 or GGPS6 [AT1G49530] or SPS1 [AT1G78510] or SPS2 [AT1G17050] or GQT-3749 or AT3G14530 or AT3G14510 or FTA [AT3G59380] or GGPS1 [AT4G36810] or GGPS2 [AT2G23800] or GGPS3 [AT3G14550] or GGPS4 [AT2G18640] or AT3G32040 or AT3G20160 or AT3G29430 or AT2G18620 or GGPS6 [AT1G49530] or SPS1 [AT1G78510] or SPS2 [AT1G17050]

betanidin degradation
1. RXN-8635 (RXN_8635), EC 1.11.1.7
   hydrogen peroxide + 2 betanidin → betanidin quinone + 2 H2O + betanidin  (cytosol)
   Genes: PAP26 [AT5G34850] or AT5G47000 or PRXCB [AT3G49120] or AT5G51890 or AT5G64120 or PRXCA [AT3G49110] or RCI3 [AT1G05260] or AT2G38390 or AT1G34510 or AT1G05240 or AT4G11290 or AT1G44970 or PER4 [AT1G14540] or AT5G39580 or AT5G06730 or AT5G58390 or AT2G35380 or AT3G03670 or AT2G18140 or AT5G14130 or AT4G16270 or AT5G64100 or AT3G50990 or AT2G34060 or AT2G18980 or AT3G49960 or AT4G26010 or AT3G21770 or AT1G71695 or AT5G19890 or AT4G36430 or RHS19 [AT5G67400] or AT4G17690 or AT5G66390 or AT3G01190 or AT3G32980 or AT2G39040 or AT1G24110 or AT2G18150 or RHS18 [AT5G22410] or AT4G08780 or PRXR1 [AT4G21960] or AT1G49570 or AT1G14550 or AT3G28200 or AT4G30170 or AT3G17070 or AT1G05250 or AT4G37530 or AT5G24070 or AT5G15180 or AT5G64110 or AT5G40150 or AT2G37130 or PER64 [AT5G42180] or Prx37 [AT4G08770] or AT4G25980 or AT4G37520 or PAP17 [AT3G17790] or AT4G33870 or AT2G24800 or AT5G58400 or PRX52 [AT5G05340] or AT1G77100 or AT1G30870 or AT2G22420 or AT4G33420 or AT5G17820 or AT2G38380 or AT2G43480 or AT5G19880 or AT1G68850 or PA2 [AT5G06720] or AT3G42570 or AT2G41480 or AT4G31760 or GQT-2667 or GQT-2404 or GQT-999 or GQT-869 or GQT-93

methylglyoxal degradation III
1. RXN0-4281 (RXN0_4281)
   H+ + methylglyoxal + NADPH → acetol + NADP+  (cytosol)
   Genes: GQT-2144 or AT1G54870 or AT3G04000 or SDR2 [AT2G24190] or AKR4C8 [AT2G37760] or ChlAKR [AT2G37770] or GQT-2144 or AT1G54870 or AT3G04000 or SDR2 [AT2G24190] or AKR4C8 [AT2G37760] or ChlAKR [AT2G37770]
2. RXN-8632 (RXN_8632)
   H+ + acetol + NADH → NAD+ + (S)-propane-1,2-diol  (cytosol)

cornusiin E biosynthesis
1. RXN-8719 (RXN_8719)
   2 H+ + oxygen + 1,2,3,4,6-pentagalloylglucose → tellimagrandin II + 2 H2O  (cytosol)
   Genes: DGD2
2. RXN-8720 (RXN_8720)
   2 H+ + 2 tellimagrandin II + oxygen → 3 H2O + cornusiin E  (cytosol)

homoglutathione biosynthesis
1. GLUTCYSLIG-RXN (GLUTCYSLIG_RXN), EC 6.3.2.2
   L-glutamate + L-cysteine + ATP → H+ + ADP + L-γ-glutamylcysteine + pI  (cytosol)
   Genes: GQT-895 or GQT-894 or GSH1 [AT4G23100] or GQT-895 or GQT-894 or GSH1 [AT4G23100] or GQT-895 or GQT-894 or GSH1 [AT4G23100]
2. HOMOGLUTATHIONE-SYNTHASE-RXN (HOMOGLUTATHIONE_SYNTHASE_RXN), EC 6.3.2.23
   β-alanine + L-γ-glutamylcysteine + ATP → H+ + ADP + homoglutathione + pI  (cytosol)
   Genes: GSH2 [AT5G27380]

ammonia assimilation cycle III
1. GLUTAMATESYN-RXN (GLUTAMATESYN_RXN), EC 1.4.1.13
   H+ + L-glutamine + NADPH + 2-oxoglutarate → 2 L-glutamate + NADP+  (cytosol)
   Genes: GLU1 [AT5G04140] or GLU2 [AT2G41220] or GQT-2064
2. GLUTAMINESYN-RXN (GLUTAMINESYN_RXN), EC 6.3.1.2
   ammonia + L-glutamate + ATP → L-glutamine + ADP + pI  (cytosol)
   Genes: NodGS [AT3G53180] or GQT-2613 or GQT-2612 or GQT-853 or GQT-852 or GSR 1 [AT5G37600] or GSR2 [AT1G66200] or GLN1.3 [AT3G17820] or GLN1;4 [AT5G16570] or GS2 [AT5G35630] or GLN1;5 [AT1G48470] or NodGS [AT3G53180] or GQT-2613 or GQT-2612 or GQT-853 or GQT-852 or GSR 1 [AT5G37600] or GSR2 [AT1G66200] or GLN1.3 [AT3G17820] or GLN1;4 [AT5G16570] or GS2 [AT5G35630] or GLN1;5 [AT1G48470] or NodGS [AT3G53180] or GQT-2613 or GQT-2612 or GQT-853 or GQT-852 or GSR 1 [AT5G37600] or GSR2 [AT1G66200] or GLN1.3 [AT3G17820] or GLN1;4 [AT5G16570] or GS2 [AT5G35630] or GLN1;5 [AT1G48470] or NodGS [AT3G53180] or GQT-2613 or GQT-2612 or GQT-853 or GQT-852 or GSR 1 [AT5G37600] or GSR2 [AT1G66200] or GLN1.3 [AT3G17820] or GLN1;4 [AT5G16570] or GS2 [AT5G35630] or GLN1;5 [AT1G48470] or NodGS [AT3G53180] or GQT-2613 or GQT-2612 or GQT-853 or GQT-852 or GSR 1 [AT5G37600] or GSR2 [AT1G66200] or GLN1.3 [AT3G17820] or GLN1;4 [AT5G16570] or GS2 [AT5G35630] or GLN1;5 [AT1G48470] or NodGS [AT3G53180] or GQT-2613 or GQT-2612 or GQT-853 or GQT-852 or GSR 1 [AT5G37600] or GSR2 [AT1G66200] or GLN1.3 [AT3G17820] or GLN1;4 [AT5G16570] or GS2 [AT5G35630] or GLN1;5 [AT1G48470] or NodGS [AT3G53180] or GQT-2613 or GQT-2612 or GQT-853 or GQT-852 or GSR 1 [AT5G37600] or GSR2 [AT1G66200] or GLN1.3 [AT3G17820] or GLN1;4 [AT5G16570] or GS2 [AT5G35630] or GLN1;5 [AT1G48470]

glutamate biosynthesis I
1. GLUTAMATESYN-RXN (GLUTAMATESYN_RXN), EC 1.4.1.13
   H+ + L-glutamine + NADPH + 2-oxoglutarate → 2 L-glutamate + NADP+  (cytosol)
   Genes: GLU1 [AT5G04140] or GLU2 [AT2G41220] or GQT-2064

4-hydroxyphenylpyruvate biosynthesis
1. TYROSINE-AMINOTRANSFERASE-RXN (TYROSINE_AMINOTRANSFERASE_RXN), EC 2.6.1.5
   L-tyrosine + 2-oxoglutarate → 4-hydroxyphenylpyruvate + L-glutamate  (cytosol)
   Genes: AT1G77670 or TAT7 [AT5G53970] or ACS12 [AT5G51690] or AT1G77670 or TAT7 [AT5G53970] or ACS12 [AT5G51690] or AT1G77670 or TAT7 [AT5G53970] or ACS12 [AT5G51690]

spermine and spermidine degradation III
1. 1.5.3.17-RXN (_1_5_3_17_RXN)
   spermine + H2O + oxygen → hydrogen peroxide + spermidine + 3-aminopropanal  (cytosol)
   Genes: (PAO3) or (PAO2 [AT2G43020.1]) or (PAO1) or (PAO4)
2. RXN-12089 (RXN_12089), EC 1.5.3.17
   spermidine + H2O + oxygen → hydrogen peroxide + 3-aminopropanal + putrescine  (cytosol)
   Genes: PAO3 [AT3G59050]

pyrimidine ribonucleosides degradation II
1. CYTIDEAM2-RXN (CYTIDEAM2_RXN), EC 3.5.4.5
   H2O + cytidine → ammonia + uridine  (cytosol)
   Genes: AT4G29600 or AT4G29620 or AT4G29640 or AT4G29570 or AT4G29630 or AT4G29650 or AT4G29610 or AT4G29580 or GQT-137 or CDA1 [AT2G19570] or CDA1 [AT2G19570] or AT4G29600 or AT4G29620 or AT4G29640 or AT4G29570 or AT4G29630 or AT4G29650 or AT4G29610 or AT4G29580 or GQT-137 or CDA1 [AT2G19570] or CDA1 [AT2G19570] or AT4G29600 or AT4G29620 or AT4G29640 or AT4G29570 or AT4G29630 or AT4G29650 or AT4G29610 or AT4G29580 or GQT-137 or CDA1 [AT2G19570] or CDA1 [AT2G19570]
2. URIDINE-NUCLEOSIDASE-RXN (URIDINE_NUCLEOSIDASE_RXN), EC 3.2.2.3
   H2O + uridine → uracil + D-ribose  (cytosol)
   Genes: URH2 [AT1G05620] or GQT-354 or URH1 [AT2G36310] or URH2 [AT1G05620] or GQT-354 or URH1 [AT2G36310]

glycerol degradation I
1. GLYCEROL-KIN-RXN (GLYCEROL_KIN_RXN), EC 2.7.1.30
   glycerol + ATP → H+ + ADP + sn-glycerol-3-phosphate  (cytosol)
   Genes: GQT-111 or NHO1 [AT1G80460]
2. sn-glycerol 3-phosphate:ubiquinone oxidoreductase (RXN0_5258), EC 1.1.5.3
   Ubiquinones [inner membrane (sensu Gram-negative Bacteria)] + sn-glycerol-3-phosphate [cytosol] → dihydroxyacetone phosphate [cytosol] + Ubiquinols [inner membrane (sensu Gram-negative Bacteria)]
   Genes: SDP6 [AT3G10370] or SDP6 [AT3G10370]

UDP-glucose biosynthesis (from sucrose)
1. Sucrose synthase (SUCROSE_SYNTHASE_RXN), EC 2.4.1.13
   β-D-fructofuranose + UDP-D-glucose ⇌ H+ + UDP + sucrose  (cytosol)
   Genes: SUS4 [AT3G43190] or SUS2 [AT5G49190] or SUS3 [AT4G02280] or SUS5 [AT5G37180] or GQT-78 or GQT-1272 or SUS6 [AT1G73370] or SUS1 [AT5G20830]

oleate biosynthesis I (plants)
1. RXN-7903 (RXN_7903), EC 1.14.19.2
   Reduced-ferredoxins + oxygen + Stearoyl-[acyl-carrier protein] → Oxidized-ferredoxins + 2 H2O + O-(S-(9Z)-octadecenoylpantetheine-4'-phosphoryl)-L-serine residue  (cytosol)
   Genes: SSI2 [AT2G43710] or GQT-2646 or AT5G16230 or AT3G02630 or AT3G02620 or AT3G02610 or FTM1 [AT1G43800] or AT5G16240
2. 3.1.2.14-RXN (_3_1_2_14_RXN)
   H2O + O-(S-(9Z)-octadecenoylpantetheine-4'-phosphoryl)-L-serine residue → oleate + a holo-[acyl-carrier protein]  (cytosol)

fatty acid activation
1. RXN-7904 (RXN_7904), EC 6.2.1.3
   CoA + ATP + Long-Chain-Fatty-Acids → diphosphate + AMP + Fatty-Acyl-CoA  (cytosol)
   Genes: AAE15 [AT4G14070] or KCS1 [AT1G01120] or KCS2 [AT1G04220] or KCS20 [AT5G43760] or KCS9 [AT2G16280] or AAE3 [AT3G48990] or KCS4 [AT1G19440] or AAE16 [AT3G23790] or KCS11 [AT2G26640] or AAE13 [AT3G16170] or GQT-1997 or GQT-1914 or ACOS5 [AT1G62940] or LACS7 [AT5G27600] or LACS4 [AT4G23850] or AT4G11030 or LACS1 [AT2G47240] or LACS8 [AT2G04350] or LACS3 [AT1G64400] or LACS2 [AT1G49430] or LACS9 [AT1G77590] or LACS6 [AT3G05970] or AAE15 [AT4G14070] or KCS1 [AT1G01120] or KCS2 [AT1G04220] or KCS20 [AT5G43760] or KCS9 [AT2G16280] or AAE3 [AT3G48990] or KCS4 [AT1G19440] or AAE16 [AT3G23790] or KCS11 [AT2G26640] or AAE13 [AT3G16170] or GQT-1997 or GQT-1914 or ACOS5 [AT1G62940] or LACS7 [AT5G27600] or LACS4 [AT4G23850] or AT4G11030 or LACS1 [AT2G47240] or LACS8 [AT2G04350] or LACS3 [AT1G64400] or LACS2 [AT1G49430] or LACS9 [AT1G77590] or LACS6 [AT3G05970]

acyl-ACP thioesterase pathway
1. RXN-7902 (RXN_7902), EC 3.1.2.14
   H2O + an acyl-[acyl-carrier protein] → Fatty-Acids + a holo-[acyl-carrier protein]  (cytosol)
   Genes: AT1G68280 or AT1G68260 or AT1G35250 or AT1G35290 or AT4G13050 or FATB [AT1G08510] or FaTA [AT3G25110]

allantoin degradation to ureidoglycolate I (urea producing)
1. ALLANTOINASE-RXN (ALLANTOINASE_RXN), EC 3.5.2.5
   H2O + S-allantoin → H+ + allantoate  (cytosol)
   Genes: ALN [AT4G04955] or ALN [AT4G04955]
2. ALLANTOICASE-RXN (ALLANTOICASE_RXN), EC 3.5.3.4
   H2O + allantoate → urea + S-(-)-ureidoglycolate  (cytosol)

-i-S-/i--methyl-5'-thioadenosine degradation I
1. METHYLTHIOADENOSINE-NUCLEOSIDASE-RXN (METHYLTHIOADENOSINE_NUCLEOSIDASE_RXN), EC 3.2.2.16
   H2O + S-methyl-5'-thioadenosine → S-methyl-5-thio-D-ribose + adenine  (cytosol)
   Genes: AT4G34840 or MTN1 [AT4G38800]
2. 5-METHYLTHIORIBOSE-KINASE-RXN (_5_METHYLTHIORIBOSE_KINASE_RXN), EC 2.7.1.100
   S-methyl-5-thio-D-ribose + ATP → H+ + ADP + S-methyl-5-thio-α-D-ribose 1-phosphate  (cytosol)
   Genes: MTK [AT1G49820]

4-aminobenzoate biosynthesis
1. PABASYN-RXN (PABASYN_RXN), EC 2.6.1.85
   L-glutamine + chorismate → 4-amino-4-deoxychorismate + L-glutamate  (cytosol)
   Genes: emb1997 [AT2G28880] or emb1997 [AT2G28880]
2. ADCLY-RXN (ADCLY_RXN), EC 4.1.3.38
   4-amino-4-deoxychorismate → H+ + pyruvate + 4-aminobenzoate  (cytosol)
   Genes: ADCL [AT5G57850] or ADCL [AT5G57850]

indole-3-acetate activation I
1. RXN-2981 (RXN_2981)
   indole-3-acetyl-alanine + H2O → indole-3-acetate + L-alanine  (cytosol)
   Genes: ILL1 [AT5G56650] or ILL3 [AT5G54140] or ILL5 [AT1G51780] or ILL6 [AT1G44350] or ILR1 [AT3G02875] or ILL2 [AT5G56660] or IAR3 [AT1G51760]
2. RXN-2982 (RXN_2982)
   H2O + indole-3-acetyl-leucine → indole-3-acetate + L-leucine  (cytosol)
   Genes: ILR1 [AT3G02875]

-i-myo-/i--inositol biosynthesis
1. MYO-INOSITOL-1-PHOSPHATE-SYNTHASE-RXN (MYO_INOSITOL_1_PHOSPHATE_SYNTHASE_RXN), EC 5.5.1.4
   D-glucose-6-phosphate → 1D-myo-inositol (3)-monophosphate  (cytosol)
   Genes: MIPS3 [AT5G10170] or GQT-2815 or MIPS2 [AT2G22240] or MIPS1 [AT4G39800] or MIPS3 [AT5G10170] or GQT-2815 or MIPS2 [AT2G22240] or MIPS1 [AT4G39800]
2. Myo-inositol-1(or 4)-monophosphatase (MYO_INOSITOL_1OR_4_MONOPHOSPHATASE_RXN), EC 3.1.3.25
   H2O + 1D-myo-inositol (3)-monophosphate → pI + myo-inositol  (cytosol)
   Genes: GQT-94 or GQT-95 or IMPL1 [AT1G31190] or VTC4 [AT3G02870] or IMPL2 [AT4G39120]

superpathway of aspartate and asparagine biosynthesis
1. ASNSYNB-RXN (ASNSYNB_RXN), EC 6.3.5.4
   L-glutamine + H2O + ATP + L-aspartate → H+ + diphosphate + L-glutamate + AMP + L-asparagine  (cytosol)
   Genes: ASN3 [AT5G10240] or ASN2 [AT5G65010] or ASN1 [AT3G47340] or GQT-424 or GQT-858 or GQT-1413 or GQT-2583
2. ASPAMINOTRANS-RXN (ASPAMINOTRANS_RXN), EC 2.6.1.1
   2-oxoglutarate + L-aspartate ⇌ oxaloacetate + L-glutamate  (cytosol)
   Genes: AAT [AT2G22250] or AT1G80360 or ASP4 [AT1G62800] or GQT-1763 or GQT-1190 or GQT-1092 or GQT-1091 or GQT-27 or GQT-25 or GQT-24 or ACS12 [AT5G51690] or ACS10 [AT1G62960] or ASP2 [AT5G19550] or ASP3 [AT5G11520] or ASP5 [AT4G31990] or ASP1 [AT2G30970] or AAT [AT2G22250] or AT1G80360 or ASP4 [AT1G62800] or GQT-1763 or GQT-1190 or GQT-1092 or GQT-1091 or GQT-27 or GQT-25 or GQT-24 or ACS12 [AT5G51690] or ACS10 [AT1G62960] or ASP2 [AT5G19550] or ASP3 [AT5G11520] or ASP5 [AT4G31990] or ASP1 [AT2G30970] or AAT [AT2G22250] or AT1G80360 or ASP4 [AT1G62800] or GQT-1763 or GQT-1190 or GQT-1092 or GQT-1091 or GQT-27 or GQT-25 or GQT-24 or ACS12 [AT5G51690] or ACS10 [AT1G62960] or ASP2 [AT5G19550] or ASP3 [AT5G11520] or ASP5 [AT4G31990] or ASP1 [AT2G30970]

asparagine biosynthesis I
1. ASNSYNB-RXN (ASNSYNB_RXN), EC 6.3.5.4
   L-glutamine + H2O + ATP + L-aspartate → H+ + diphosphate + L-glutamate + AMP + L-asparagine  (cytosol)
   Genes: ASN3 [AT5G10240] or ASN2 [AT5G65010] or ASN1 [AT3G47340] or GQT-424 or GQT-858 or GQT-1413 or GQT-2583

superpathway of asparagine biosynthesis
1. ASNSYNB-RXN (ASNSYNB_RXN), EC 6.3.5.4
   L-glutamine + H2O + ATP + L-aspartate → H+ + diphosphate + L-glutamate + AMP + L-asparagine  (cytosol)
   Genes: ASN3 [AT5G10240] or ASN2 [AT5G65010] or ASN1 [AT3G47340] or GQT-424 or GQT-858 or GQT-1413 or GQT-2583
2. ASNSYNA-RXN (ASNSYNA_RXN), EC 6.3.1.1
   ammonia + ATP + L-aspartate → diphosphate + AMP + L-asparagine  (cytosol)
   Genes: GQT-2583 or GQT-1413 or GQT-858 or GQT-424 or ASN3 [AT5G10240] or ASN2 [AT5G65010] or ASN1 [AT3G47340]

GDP-L-galactose biosynthesis
1. RXN-1882 (RXN_1882), EC 5.1.3.18
   GDP-α-D-mannose → GDP-L-galactose  (cytosol)
   Genes: GQT-2356 or GME [AT5G28840] or GQT-2356 or GME [AT5G28840] or GQT-2356 or GME [AT5G28840] or GQT-2356 or GME [AT5G28840]
2. RXN-7771 (RXN_7771)
   GDP-α-D-mannose → GDP-L-gulose  (cytosol)
   Genes: GME [AT5G28840] or GME [AT5G28840]

VTC2 cycle
1. RXN-1882 (RXN_1882), EC 5.1.3.18
   GDP-α-D-mannose → GDP-L-galactose  (cytosol)
   Genes: GQT-2356 or GME [AT5G28840] or GQT-2356 or GME [AT5G28840] or GQT-2356 or GME [AT5G28840] or GQT-2356 or GME [AT5G28840]
2. RXN4FS-12 (RXN4FS_12)
   α-D-mannose 1-phosphate + GDP-L-galactose → GDP-α-D-mannose + α-L-galactose-1-phosphate  (cytosol)
   Genes: VTC2 [AT4G26850]

acyl-CoA hydrolysis
1. THIOESTER-RXN (THIOESTER_RXN), EC 3.1.2.2
   H2O + Saturated-Fatty-Acyl-CoA → H+ + CoA + a 2,3,4-saturated fatty acid  (cytosol)
   Genes: AT4G00520 or AT5G48370 or AT2G30720 or GQT-1676 or GQT-774 or AT1G01710

homogalacturonan degradation
1. RXN-2102 (RXN_2102), EC 3.1.1.11
   H2O + Methylesterified-homogalacturonan → 1-4-alpha-D-galacturonosyl + methanol  (cytosol)
   Genes: ATPMEPCRD [AT2G43050] or PME61 [AT3G59010] or AT1G11590 or AT2G36700 or AT2G26440 or AT2G47280 or AT5G04960 or AT1G02810 or AT1G05310 or PMEPCRA [AT1G11580] or AT4G15980 or PME31 [AT3G29090] or AT1G23200 or AT3G05610 or AT2G36710 or AT5G64640 or VGDH1 [AT2G47030] or AT3G47400 or AT3G27980 or AT5G07420 or RHS12 [AT3G10710] or AT2G45220 or AT4G02300 or AT5G26810 or AT5G07430 or AT5G18990 or AT3G43270 or PME7 [AT1G44980] or AT5G51490 or AT5G27870 or VGDH2 [AT3G62170] or AT5G20860 or AT5G49180 or VGD1 [AT2G47040] or AT3G49220 or AT3G05620 or AT5G04970 or AT5G51500 or AT3G17060 or AT5G09760 or AT5G19730 or AT1G11370 or AT2G19150 or AT2G26450 or AT4G33230 or PE11 [AT2G21610] or AT4G02320 or AT3G10720 or PME44 [AT4G33220] or PME38 [AT4G00190] or AT3G06830 or AT2G47550 or AT5G61680 or AT4G03930 or AT3G24130 or AT5G07410 or PME5 [AT5G47500] or AT3G60730 or GQT-2505 or GQT-722 or GQT-351 or QRT1 [AT5G55590] or PMEPCRF [AT5G53370] or ATPMEPCRB [AT4G02330] or ATPMEPCRC [AT3G14300] or PPME1 [AT1G69940] or PME1 [AT1G53840] or PME2 [AT1G53830] or PME3 [AT3G14310]
2. RXN-2103 (RXN_2103), EC 3.2.1.15
   H2O + 1-4-alpha-D-galacturonosyl → 1-4-alpha-D-galacturonosyl  (cytosol)
   Genes: PGAZAT [AT2G41850] or AT3G26610 or AT4G23500 or AT3G61490 or AT4G32380 or AT5G41870 or AT4G32370 or AT3G07840 or AT1G78400 or AT1G60590 or AT2G43870 or AT3G07820 or AT1G65570 or AT3G15720 or AT4G32375 or AT1G05660 or AT3G42950 or AT3G59850 or AT2G43860 or AT1G23460 or AT3G07830 or AT5G17200 or ADPG1 [AT3G57510] or AT4G01890 or AT5G14650 or AT1G80170 or AT2G43880 or AT5G44830 or AT5G44840 or AT1G02460 or AT1G48100 or QRT2 [AT3G07970] or AT3G62110 or AT1G10640 or AT4G20040 or AT5G39910 or AT3G48950 or AT1G17150 or AT5G49215 or AT4G33440 or AT1G05650 or AT5G48140 or AT2G33160 or AT1G56710 or AT4G23820 or AT4G35670 or AT2G43890 or AT1G70500 or AT2G23900 or AT5G27530 or AT4G18180 or GQT-2842 or GQT-2841 or GQT-2582 or GQT-2034 or GQT-1927 or GQT-1875 or GQT-669 or QRT3 [AT4G20050]

choline biosynthesis III
1. PHOSCHOL-RXN (PHOSCHOL_RXN), EC 3.1.4.4
   H2O + a phosphatidylcholine → H+ + a 1,2-diacyl-sn-glycerol 3-phosphate + choline  (cytosol)
   Genes: PLDALPHA2 [AT1G52570] or PLDGAMMA3 [AT4G11840] or PLDBETA2 [AT4G00240] or PLDP2 [AT3G05630] or PLDGAMMA2 [AT4G11830] or PLDALPHA3 [AT5G25370] or GQT-2578 or GQT-486 or GQT-485 or PLDEPSILON [AT1G55180] or PLDALPHA1 [AT3G15730] or PLDBETA1 [AT2G42010] or PLDGAMMA1 [AT4G11850] or PLDDELTA [AT4G35790] or PLDP1 [AT3G16785] or PLDALPHA2 [AT1G52570] or PLDGAMMA3 [AT4G11840] or PLDBETA2 [AT4G00240] or PLDP2 [AT3G05630] or PLDGAMMA2 [AT4G11830] or PLDALPHA3 [AT5G25370] or GQT-2578 or GQT-486 or GQT-485 or PLDEPSILON [AT1G55180] or PLDALPHA1 [AT3G15730] or PLDBETA1 [AT2G42010] or PLDGAMMA1 [AT4G11850] or PLDDELTA [AT4G35790] or PLDP1 [AT3G16785] or PLDALPHA2 [AT1G52570] or PLDGAMMA3 [AT4G11840] or PLDBETA2 [AT4G00240] or PLDP2 [AT3G05630] or PLDGAMMA2 [AT4G11830] or PLDALPHA3 [AT5G25370] or GQT-2578 or GQT-486 or GQT-485 or PLDEPSILON [AT1G55180] or PLDALPHA1 [AT3G15730] or PLDBETA1 [AT2G42010] or PLDGAMMA1 [AT4G11850] or PLDDELTA [AT4G35790] or PLDP1 [AT3G16785]
2. 2.7.7.15-RXN (_2_7_7_15_RXN)
   H+ + CTP + phosphocholine → diphosphate + CDP-choline  (cytosol)
   Genes: CCT2 [AT4G15130] or CCT1 [AT2G32260] or CCT2 [AT4G15130] or CCT1 [AT2G32260] or CCT2 [AT4G15130] or CCT1 [AT2G32260]

phosphatidylcholine biosynthesis I
1. CHOLINE-KINASE-RXN (CHOLINE_KINASE_RXN), EC 2.7.1.32
   ATP + choline → H+ + ADP + phosphocholine  (cytosol)
   Genes: AT4G09760 or GQT-1965
2. 2.7.7.15-RXN (_2_7_7_15_RXN)
   H+ + CTP + phosphocholine → diphosphate + CDP-choline  (cytosol)
   Genes: CCT2 [AT4G15130] or CCT1 [AT2G32260] or CCT2 [AT4G15130] or CCT1 [AT2G32260] or CCT2 [AT4G15130] or CCT1 [AT2G32260]

aspartate biosynthesis
1. ASPAMINOTRANS-RXN (ASPAMINOTRANS_RXN), EC 2.6.1.1
   2-oxoglutarate + L-aspartate ⇌ oxaloacetate + L-glutamate  (cytosol)
   Genes: AAT [AT2G22250] or AT1G80360 or ASP4 [AT1G62800] or GQT-1763 or GQT-1190 or GQT-1092 or GQT-1091 or GQT-27 or GQT-25 or GQT-24 or ACS12 [AT5G51690] or ACS10 [AT1G62960] or ASP2 [AT5G19550] or ASP3 [AT5G11520] or ASP5 [AT4G31990] or ASP1 [AT2G30970] or AAT [AT2G22250] or AT1G80360 or ASP4 [AT1G62800] or GQT-1763 or GQT-1190 or GQT-1092 or GQT-1091 or GQT-27 or GQT-25 or GQT-24 or ACS12 [AT5G51690] or ACS10 [AT1G62960] or ASP2 [AT5G19550] or ASP3 [AT5G11520] or ASP5 [AT4G31990] or ASP1 [AT2G30970] or AAT [AT2G22250] or AT1G80360 or ASP4 [AT1G62800] or GQT-1763 or GQT-1190 or GQT-1092 or GQT-1091 or GQT-27 or GQT-25 or GQT-24 or ACS12 [AT5G51690] or ACS10 [AT1G62960] or ASP2 [AT5G19550] or ASP3 [AT5G11520] or ASP5 [AT4G31990] or ASP1 [AT2G30970]

aspartate degradation I
1. ASPAMINOTRANS-RXN (ASPAMINOTRANS_RXN), EC 2.6.1.1
   2-oxoglutarate + L-aspartate ⇌ oxaloacetate + L-glutamate  (cytosol)
   Genes: AAT [AT2G22250] or AT1G80360 or ASP4 [AT1G62800] or GQT-1763 or GQT-1190 or GQT-1092 or GQT-1091 or GQT-27 or GQT-25 or GQT-24 or ACS12 [AT5G51690] or ACS10 [AT1G62960] or ASP2 [AT5G19550] or ASP3 [AT5G11520] or ASP5 [AT4G31990] or ASP1 [AT2G30970] or AAT [AT2G22250] or AT1G80360 or ASP4 [AT1G62800] or GQT-1763 or GQT-1190 or GQT-1092 or GQT-1091 or GQT-27 or GQT-25 or GQT-24 or ACS12 [AT5G51690] or ACS10 [AT1G62960] or ASP2 [AT5G19550] or ASP3 [AT5G11520] or ASP5 [AT4G31990] or ASP1 [AT2G30970] or AAT [AT2G22250] or AT1G80360 or ASP4 [AT1G62800] or GQT-1763 or GQT-1190 or GQT-1092 or GQT-1091 or GQT-27 or GQT-25 or GQT-24 or ACS12 [AT5G51690] or ACS10 [AT1G62960] or ASP2 [AT5G19550] or ASP3 [AT5G11520] or ASP5 [AT4G31990] or ASP1 [AT2G30970]

aspartate degradation II
1. ASPAMINOTRANS-RXN (ASPAMINOTRANS_RXN), EC 2.6.1.1
   2-oxoglutarate + L-aspartate ⇌ oxaloacetate + L-glutamate  (cytosol)
   Genes: AAT [AT2G22250] or AT1G80360 or ASP4 [AT1G62800] or GQT-1763 or GQT-1190 or GQT-1092 or GQT-1091 or GQT-27 or GQT-25 or GQT-24 or ACS12 [AT5G51690] or ACS10 [AT1G62960] or ASP2 [AT5G19550] or ASP3 [AT5G11520] or ASP5 [AT4G31990] or ASP1 [AT2G30970] or AAT [AT2G22250] or AT1G80360 or ASP4 [AT1G62800] or GQT-1763 or GQT-1190 or GQT-1092 or GQT-1091 or GQT-27 or GQT-25 or GQT-24 or ACS12 [AT5G51690] or ACS10 [AT1G62960] or ASP2 [AT5G19550] or ASP3 [AT5G11520] or ASP5 [AT4G31990] or ASP1 [AT2G30970] or AAT [AT2G22250] or AT1G80360 or ASP4 [AT1G62800] or GQT-1763 or GQT-1190 or GQT-1092 or GQT-1091 or GQT-27 or GQT-25 or GQT-24 or ACS12 [AT5G51690] or ACS10 [AT1G62960] or ASP2 [AT5G19550] or ASP3 [AT5G11520] or ASP5 [AT4G31990] or ASP1 [AT2G30970]
2. MALATE-DEH-RXN (MALATE_DEH_RXN), EC 1.1.1.37
   NAD+ + (S)-malate ⇌ H+ + oxaloacetate + NADH  (cytosol)
   Genes: c-NAD-MDH2 [AT5G43330] or c-NAD-MDH1 [AT1G04410] or c-NAD-MDH3 [AT5G56720] or GQT-2283 or GQT-2011 or GQT-2010 or GQT-2009 or G-15177 or G-15187 or mMDH1 [AT1G53240] or PMDH1 [AT2G22780] or mMDH2 [AT3G15020] or MDH [AT3G47520] or PMDH2 [AT5G09660] or c-NAD-MDH2 [AT5G43330] or c-NAD-MDH1 [AT1G04410] or c-NAD-MDH3 [AT5G56720] or GQT-2283 or GQT-2011 or GQT-2010 or GQT-2009 or G-15177 or G-15187 or mMDH1 [AT1G53240] or PMDH1 [AT2G22780] or mMDH2 [AT3G15020] or MDH [AT3G47520] or PMDH2 [AT5G09660] or c-NAD-MDH2 [AT5G43330] or c-NAD-MDH1 [AT1G04410] or c-NAD-MDH3 [AT5G56720] or GQT-2283 or GQT-2011 or GQT-2010 or GQT-2009 or G-15177 or G-15187 or mMDH1 [AT1G53240] or PMDH1 [AT2G22780] or mMDH2 [AT3G15020] or MDH [AT3G47520] or PMDH2 [AT5G09660] or c-NAD-MDH2 [AT5G43330] or c-NAD-MDH1 [AT1G04410] or c-NAD-MDH3 [AT5G56720] or GQT-2283 or GQT-2011 or GQT-2010 or GQT-2009 or G-15177 or G-15187 or mMDH1 [AT1G53240] or PMDH1 [AT2G22780] or mMDH2 [AT3G15020] or MDH [AT3G47520] or PMDH2 [AT5G09660] or c-NAD-MDH2 [AT5G43330] or c-NAD-MDH1 [AT1G04410] or c-NAD-MDH3 [AT5G56720] or GQT-2283 or GQT-2011 or GQT-2010 or GQT-2009 or G-15177 or G-15187 or mMDH1 [AT1G53240] or PMDH1 [AT2G22780] or mMDH2 [AT3G15020] or MDH [AT3G47520] or PMDH2 [AT5G09660] or c-NAD-MDH2 [AT5G43330] or c-NAD-MDH1 [AT1G04410] or c-NAD-MDH3 [AT5G56720] or GQT-2283 or GQT-2011 or GQT-2010 or GQT-2009 or G-15177 or G-15187 or mMDH1 [AT1G53240] or PMDH1 [AT2G22780] or mMDH2 [AT3G15020] or MDH [AT3G47520] or PMDH2 [AT5G09660] or c-NAD-MDH2 [AT5G43330] or c-NAD-MDH1 [AT1G04410] or c-NAD-MDH3 [AT5G56720] or GQT-2283 or GQT-2011 or GQT-2010 or GQT-2009 or G-15177 or G-15187 or mMDH1 [AT1G53240] or PMDH1 [AT2G22780] or mMDH2 [AT3G15020] or MDH [AT3G47520] or PMDH2 [AT5G09660]

sulfite oxidation IV
1. SULFITE-OXIDASE-RXN (SULFITE_OXIDASE_RXN), EC 1.8.3.1
   H2O + oxygen + sulfite → hydrogen peroxide + sulfate  (cytosol)
   Genes: GQT-2438 or GQT-301 or SOX [AT3G01910]

serine racemization
1. 5.1.1.18-RXN (_5_1_1_18_RXN)
   L-serine → D-serine  (cytosol)
   Genes: SR [AT4G11640]
2. DSERDEAM-RXN (DSERDEAM_RXN), EC 4.3.1.18
   D-serine → H+ + ammonia + pyruvate  (cytosol)
   Genes: SR [AT4G11640] or SR [AT4G11640]

UDP-D-xylose and UDP-D-glucuronate biosynthesis
1. UGD-RXN (UGD_RXN), EC 1.1.1.22
   H2O + 2 NAD+ + UDP-D-glucose → 3 H+ + UDP-D-glucuronate + 2 NADH  (cytosol)
   Genes: ADH1 [AT1G77120] or UGD2 [AT3G29360] or UGD1 [AT1G26570] or UGD3 [AT5G15490] or AT3G01010 or UDG4 [AT5G39320] or GQT-2548
2. UDP-GLUCURONATE-DECARBOXYLASE-RXN (UDP_GLUCURONATE_DECARBOXYLASE_RXN), EC 4.1.1.35
   H+ + UDP-D-glucuronate → UDP-α-D-xylose + CO2  (cytosol)
   Genes: (UXS4 [AT2G47650.1]) or (UXS5 [AT3G46440.2]) or (AXS2 [AT1G08200.1]) or (UXS1 [AT3G53520.3]) or (UXS6 [AT2G28760.2]) or (UXS5 [AT3G46440.1]) or (UXS1) or (UXS1 [AT3G53520.1]) or (UXS6 [AT2G28760.3]) or (AXS1) or (UXS3) or (UXS3 [AT5G59290.1]) or (UXS1 [AT3G53520.2]) or (AUD1 [AT3G62830.2]) or (UXS6 [AT2G28760.1]) or (AUD1 [AT3G62830.1]) or () or (UXS4 [AT2G47650.2])

sulfur volatiles biosynthesis
1. RXN-12189 (RXN_12189)
   thiocyanate + S-adenosyl-L-methionine → S-adenosyl-L-homocysteine + methyl thiocyanate  (cytosol)
2. THIOL-S-METHYLTRANSFERASE-RXN (THIOL_S_METHYLTRANSFERASE_RXN), EC 2.1.1.9
   Thiols + S-adenosyl-L-methionine → H+ + S-adenosyl-L-homocysteine + CH3-S-  (cytosol)
   Genes: unknown genes

L-glutamine biosynthesis II (tRNA-dependent)
1. RXN-9386 (RXN_9386)
   H+ + L-glutamate + ATP + GLN-tRNAs → L-glutamyl-tRNAGln + diphosphate + AMP  (cytosol)
2. 6.3.5.7-RXN (_6_3_5_7_RXN)
   L-glutamyl-tRNAGln + L-glutamine + H2O + ATP → H+ + ADP + L-glutamate + Charged-GLN-tRNAs + pI  (cytosol)
   Genes: AMI1 [AT1G08980] or TOC64-III [AT3G17970] or AT5G07360 or GQT-356

glutamate removal from folates
1. Folatepolyglutamate(n) (RXN_3741), EC 3.4.19.9
   H2O + all folates → all folates + L-glutamate  (cytosol)
   Genes: GGH3 [AT1G78670] or GQT-2768 or GQT-372 or GQT-371 or GGH2 [AT1G78680] or GGH1 [AT1G78660] or GGH3 [AT1G78670] or GQT-2768 or GQT-372 or GQT-371 or GGH2 [AT1G78680] or GGH1 [AT1G78660]

homogalacturonan biosynthesis
1. RXN-2081 (RXN_2081)
   1-4-alpha-D-galacturonosyl + S-adenosyl-L-methionine → H+ + S-adenosyl-L-homocysteine + Methylesterified-homogalacturonan  (cytosol)
2. 2.4.1.43-RXN (_2_4_1_43_RXN)
   1-4-alpha-D-galacturonosyl + UDP-D-galacturonate → UDP + 1-4-alpha-D-galacturonosyl  (cytosol)
   Genes: GQT-2251 or GQT-1213 or GQT-1113 or GQT-1112 or GQT-1111 or GQT-674 or GQT-339 or GAUT15 [AT3G58790] or GAUT14 [AT5G15470] or GAUT13 [AT3G01040] or GAUT12 [AT5G54690] or GAUT11 [AT1G18580] or GAUT10 [AT2G20810] or GAUT9 [AT3G02350] or QUA1 [AT3G25140] or GAUT7 [AT2G38650] or GAUT6 [AT1G06780] or LGT5 [AT2G30575] or GAUT4 [AT5G47780] or GAUT3 [AT4G38270] or GAUT2 [AT2G46480] or GAUT1 [AT3G61130]

wax esters biosynthesis I
1. RXN-9344 (RXN_9344), EC 1.2.1.84
   2 H+ + 2 NADPH + Fatty-Acyl-CoA → CoA + Long-Chain-Primary-Alcohols + 2 NADP+  (cytosol)
   Genes: FAR1 [AT5G22500] or FAR5 [AT3G44550] or FAR4 [AT3G44540] or MS2 [AT3G11980] or GQT-2311
2. 2.3.1.75-RXN (_2_3_1_75_RXN)
   Fatty-Acyl-CoA + Long-Chain-Primary-Alcohols → CoA + Long-Chain-Esters  (cytosol)
   Genes: WSD1 [AT5G37300] or AT5G55360 or ASAT1 [AT3G51970] or AT1G34490 or AT5G55320 or AT5G55370 or AT5G55340 or AT1G34520 or AT5G55330 or AT5G55350 or AT5G55380 or AT1G34500 or AT5G51420 or GQT-2840 or GQT-2839 or GQT-2838 or GQT-2543 or GQT-2542 or GQT-2084 or GQT-1821 or GQT-1655 or GQT-1490 or GQT-1489 or GQT-1009 or GQT-560 or GQT-478 or GQT-90

magnoflorine biosynthesis
1. RXN-9315 (RXN_9315)
   (S)-corytuberine + S-adenosyl-L-methionine → H+ + S-adenosyl-L-homocysteine + magnoflorine  (cytosol)
   Genes: (AT4G33120 [AT4G33120.1]) or (AT4G33110 [AT4G33110.1]) or (AT4G33110 [AT4G33110.2])
2. RXN-9314 (RXN_9314)
   (S)-reticuline + H+ + oxygen + NADPH → 2 H2O + (S)-corytuberine + NADP+  (cytosol)

formate oxidation to CO-sub-2-/sub-
1. 1.2.1.2-RXN (_1_2_1_2_RXN)
   formate + NAD+ → NADH + CO2  (cytosol)
   Genes: FDH [AT5G14780]

salicylate biosynthesis I
1. ISOCHORSYN-RXN (ISOCHORSYN_RXN), EC 5.4.4.2
   chorismate → isochorismate  (cytosol)
   Genes: GQT-1940 or GQT-708 or EDS16 [AT1G74710] or ICS2 [AT1G18870] or GQT-1940 or GQT-708 or EDS16 [AT1G74710] or ICS2 [AT1G18870]
2. RXN-1981 (RXN_1981), EC 4.2.99.21
   isochorismate → pyruvate + salicylate  (cytosol)

acetaldehyde biosynthesis I
1. ethanol dehydrogenase (ALCOHOL_DEHYDROG_RXN), EC 1.1.1.1
   NAD+ + ethanol ⇌ H+ + acetaldehyde + NADH  (cytosol)
   Genes: SAG13 [AT2G29350] or GQT-1255 or GQT-1380 or GQT-1620 or GQT-1621 or GQT-1879 or GQT-2364 or GQT-2677 or GQT-2678 or AT1G32780 or AT1G22430 or AT1G64710 or AT4G22110 or AT5G42250 or AT1G22440 or AT5G24760 or HOT5 [AT5G43940] or 4CL1 [AT1G51680] or ADH1 [AT1G77120] or DRL1 [AT4G35420] or AT1G25460 or GQT-913 or GQT-1493 or GQT-2318 or GQT-914 or GQT-2253 or TKPR2 [AT1G68540] or AT1G09480 or 4CL3 [AT1G65060] or AT1G66800 or AT5G58490 or AT1G09510 or 4CL2 [AT3G21240] or AT1G09490 or AT1G51410 or AT1G09500 or AT5G19440 or GQT-3286 or SAG13 [AT2G29350] or GQT-1255 or GQT-1380 or GQT-1620 or GQT-1621 or GQT-1879 or GQT-2364 or GQT-2677 or GQT-2678 or AT1G32780 or AT1G22430 or AT1G64710 or AT4G22110 or AT5G42250 or AT1G22440 or AT5G24760 or HOT5 [AT5G43940] or 4CL1 [AT1G51680] or ADH1 [AT1G77120] or DRL1 [AT4G35420] or AT1G25460 or GQT-913 or GQT-1493 or GQT-2318 or GQT-914 or GQT-2253 or TKPR2 [AT1G68540] or AT1G09480 or 4CL3 [AT1G65060] or AT1G66800 or AT5G58490 or AT1G09510 or 4CL2 [AT3G21240] or AT1G09490 or AT1G51410 or AT1G09500 or AT5G19440 or GQT-3286 or SAG13 [AT2G29350] or GQT-1255 or GQT-1380 or GQT-1620 or GQT-1621 or GQT-1879 or GQT-2364 or GQT-2677 or GQT-2678 or AT1G32780 or AT1G22430 or AT1G64710 or AT4G22110 or AT5G42250 or AT1G22440 or AT5G24760 or HOT5 [AT5G43940] or 4CL1 [AT1G51680] or ADH1 [AT1G77120] or DRL1 [AT4G35420] or AT1G25460 or GQT-913 or GQT-1493 or GQT-2318 or GQT-914 or GQT-2253 or TKPR2 [AT1G68540] or AT1G09480 or 4CL3 [AT1G65060] or AT1G66800 or AT5G58490 or AT1G09510 or 4CL2 [AT3G21240] or AT1G09490 or AT1G51410 or AT1G09500 or AT5G19440 or GQT-3286 or SAG13 [AT2G29350] or GQT-1255 or GQT-1380 or GQT-1620 or GQT-1621 or GQT-1879 or GQT-2364 or GQT-2677 or GQT-2678 or AT1G32780 or AT1G22430 or AT1G64710 or AT4G22110 or AT5G42250 or AT1G22440 or AT5G24760 or HOT5 [AT5G43940] or 4CL1 [AT1G51680] or ADH1 [AT1G77120] or DRL1 [AT4G35420] or AT1G25460 or GQT-913 or GQT-1493 or GQT-2318 or GQT-914 or GQT-2253 or TKPR2 [AT1G68540] or AT1G09480 or 4CL3 [AT1G65060] or AT1G66800 or AT5G58490 or AT1G09510 or 4CL2 [AT3G21240] or AT1G09490 or AT1G51410 or AT1G09500 or AT5G19440 or GQT-3286
2. RXN-6161 (RXN_6161), EC 4.1.1.1
   H+ + pyruvate → acetaldehyde + CO2  (cytosol)
   Genes: PDC3 [AT5G01330] or AT5G01320 or AT4G33070 or PDC2 [AT5G54960] or PDC3 [AT5G01330] or AT5G01320 or AT4G33070 or PDC2 [AT5G54960] or PDC3 [AT5G01330] or AT5G01320 or AT4G33070 or PDC2 [AT5G54960]